# Protein export - Bradyrhizobium sp. ORS 278
KEGG pathway bra03060
Organism: Bradyrhizobium sp. ORS 278 (Prokaryotes > Bacteria > Alphaproteobacteria > Bradyrhizobium)
Genes are placed on KEGG's reference pathway by orthology. The organism may not use every step.
Class: Genetic Information Processing > Folding, sorting and degradation

[Genes]
  secY (BRADO3086): Preprotein translocase secY subunit [K03076]
  BRADO3046: putative preprotein translocase secE subunit [K03073]
  BRADO4104: putative Protein-export membrane protein, secG-like [K03075]
  secD (BRADO4035): Protein-export membrane protein secD [K03072]
  secF (BRADO4034): Protein-export membrane protein secF [K03074]
  yajC (BRADO4036): preprotein translocase (YajC) [K03210]
  oaxA (BRADO0782): Inner membrane protein oxaA [K03217]
  secA (BRADO0590): Preprotein translocase secA subunit [K03070; EC 7.4.2.8]
  secB (BRADO0203): protein-export protein [K03071]
  ffh (BRADO0379): 4.5S-RNP protein, GTP-binding export factor, part of signal recognition particle with 4.5 RNA, ffh family (fifty four homolog) [K03106; EC 3.6.5.4]
  BRADOmisc_RNA_1: SRP_bact [K01983]
  ftsY (BRADO0386): Cell division transporter substrate-binding protein FtsY (Signal recognition particle receptor) [K03110]
  BRADO4047: putative Sec-independent protein translocase protein TatA/E [K03116]
  BRADO4046: putative sec-independent protein secretion pathway component TatB [K03117]
  BRADO4045: putative Sec-independent protein translocase protein TatC [K03118]
  lepB (BRADO2889): Signal peptidase I (SPase I) (Leader peptidase I) [K03100; EC 3.4.21.89]
  lepB (BRADO4464): Signal peptidase I (SPase I) (Leader peptidase I) [K03100; EC 3.4.21.89]
  lepB1 (BRADO6713): signal peptidase I [K03100; EC 3.4.21.89]
  lspA (BRADO6068): Lipoprotein signal peptidase (Prolipoprotein signal peptidase) (SPase II) (Signal peptidase II) [K03101; EC 3.4.23.36]
